One subsystem of SRR22360839_bin.5 (ParkinsonLab/Chicken_microbiome), a genome-scale metabolic model of an organism or community that the file does not name: 12 reactions and 8 genes.

- Phosphoenolpyruvate + UDP-N-acetylglucosamine → Phosphate + UDP-N-acetylglucosamine enolpyruvate in the cytosol. Phosphoenolpyruvate:UDP-N-acetyl-D-glucosamine 1-carboxyvinyl-transferase (EC 2.5.1.7), encoded by k141_76193_5497_6735.
- H+ + NADH + UDP-N-acetylglucosamine enolpyruvate → NAD + UDP-MurNAc in the cytosol. UDP-N-acetylmuramate:NADP+ oxidoreductase (EC 1.3.1.98, 1.1.1.158), encoded by k141_86584_6138_6995.
- H+ + NADPH + UDP-N-acetylglucosamine enolpyruvate → NADP + UDP-MurNAc in the cytosol. UDP-N-acetylmuramate:NADP+ oxidoreductase (EC 1.3.1.98, 1.1.1.158), encoded by k141_86584_6138_6995.
- ATP + 2 D-Alanine → H+ + ADP + Phosphate + Ala-Ala in the cytosol. D-AlanineD-Alanine ligase (ADP-forming) (EC 6.3.2.4), encoded by k141_86356_5680_4910.
- ATP + Ala-Ala + UDP-N-acetylmuramoyl-L-alanyl-D-glutamyl-L-lysine → H+ + ADP + Phosphate + UDP-N-acetylmuramoyl-L-alanyl-D-glutamyl-L-lysyl-D-alanyl-D-alanine in the cytosol. UDP-N-acetylmuramoyl-L-alanyl-D-glutamyl-L-lysine:alanyl-D-alanine ligase (ADP-forming) (EC 6.3.2.10), encoded by k141_27938_407_1684.
- ATP + Ala-Ala + UDP-N-acetylmuramoyl-L-alanyl-D-gamma-glutamyl-meso-2-6-diaminopimelate → H+ + ADP + Phosphate + UDP-N-acetylmuramoyl-L-alanyl-D-glutamyl-6-carboxy-L-lysyl-D-alanyl- D-alanine in the cytosol. UDP-N-acetylmuramoyl-L-alanyl-D-glutamyl-meso-2,6-diaminoheptanedioate:D-alanyl-D-alanine ligase(ADP-forming) (EC 6.3.2.10), encoded by k141_27938_407_1684.
- UDP-N-acetylmuramoyl-L-alanyl-D-glutamyl-6-carboxy-L-lysyl-D-alanyl- D-alanine + Undecaprenylphosphate ⇌ Undecaprenyl-diphospho-N-acetylmuramoyl-L-alanyl-D-glutamyl-meso-2-6-diaminopimeloyl-D-alanyl-D-alanine + UMP in the cytosol. UDP-N-acetylmuramoyl-L-alanyl-gamma-D-glutamyl-meso-2,6-diaminopimeloyl-D-alanyl-D-alanine:undecaprenyl-phosphate phospho-N-acetylmuramoyl-pentapeptide-transferase (EC 2.7.8.13), encoded by k141_94067_4941_5876.
- Undecaprenylphosphate + UDPMurAc(oyl-L-Ala-D-gamma-Glu-L-Lys-D-Ala-D-Ala) ⇌ UMP + MurAc(oyl-L-Ala-D-gamma-Glu-L-Lys-D-Ala-D-Ala)-diphospho- undecaprenol in the cytosol. UDPMurAc(oyl-L-Ala-D-gamma-Glu-L-Lys-D-Ala-D-Ala):undecaprenyl-phosphate phospho-N-acetylmuramoyl-pentapeptide-transferase (EC 2.7.8.13), encoded by k141_94067_4941_5876.
- UDP-N-acetylglucosamine + MurAc(oyl-L-Ala-D-gamma-Glu-L-Lys-D-Ala-D-Ala)-diphospho- undecaprenol ⇌ UDP + Undecaprenyl-diphospho-N-acetylmuramoyl-(N-acetylglucosamine)-L-alanyl-gamma-D-glutamyl-L-lysyl-D-alanyl-D-alanine in the cytosol. UDP-N-acetyl-D-glucosamine:N-acetyl-alpha-D-muramyl(oyl-L-Ala-gamma-D-Glu-L-Lys-D-Ala-D-Ala)-diphosphoundecaprenol 4-beta-N-acetylglucosaminlytransferase (EC 2.4.1.227), encoded by k141_86584_5024_6067.
- UDP-N-acetylglucosamine + Undecaprenyl-diphospho-N-acetylmuramoyl-L-alanyl-D-glutamyl-meso-2-6-diaminopimeloyl-D-alanyl-D-alanine ⇌ UDP + Undecaprenyl-diphospho-N-acetylmuramoyl--N-acetylglucosamine-L-ala-D-glu-meso-2-6-diaminopimeloyl-D-ala-D-ala in the cytosol. UDP-N-acetyl-D-glucosamine:undecaprenyl-diphospho-N-acetylmuramoyl-L-alanyl-gamma-D-glutamyl-meso-2,6-diaminopimeloyl-D-alanyl-D-alanine 4-beta-N-acetylglucosaminlytransferase (EC 2.4.1.227), encoded by k141_86584_5024_6067.
- ATP + D-Glutamate + UDP-N-acetylmuramoyl-L-alanine → H+ + ADP + Phosphate + UDP-N-acetylmuramoyl-L-alanyl-D-glutamate in the cytosol. UDP-N-acetylmuramoyl-L-alanine:D-glutamate ligase(ADP-forming) (EC 6.3.2.9), encoded by k141_132839_3287_1947.
- ATP + UDP-N-acetylmuramoyl-L-alanyl-D-glutamate + meso-2,6-Diaminopimelate → H+ + ADP + Phosphate + UDP-N-acetylmuramoyl-L-alanyl-D-gamma-glutamyl-meso-2-6-diaminopimelate in the cytosol. UDP-N-acetylmuramoyl-L-alanyl-D-glutamate:(L)-meso-2,6-diaminoheptanedioate gamma-ligase (ADP-forming) (EC 6.3.2.13), encoded by k141_47069_3154_4509.

Genes: k141_76193_5497_6735, k141_86356_5680_4910, k141_132839_3287_1947, k141_47069_3154_4509, k141_86584_6138_6995, k141_27938_407_1684, k141_86584_5024_6067, k141_94067_4941_5876

Subsystem: PEPTIDOGLYCANSYN-PWY2